Glyoxylate and dicarboxylate metabolism in Selenomonas sputigena ATCC 35185
Subsystem of KBase model GCF_000208405.1, a genome-scale metabolic model of Selenomonas sputigena ATCC 35185. It holds 7 reactions and 6 genes.
The model file names no subsystems; reactions are grouped by the subsystem or pathway that their identifiers have in BiGG, VMH, KEGG or MetaCyc, so a group may be only a fragment of its pathway.

- NAD + Glycerate <=> NADH + H+ + Tartronate semialdehyde in the cytosol. (R)-Glycerate:NAD+ oxidoreductase (EC 1.1.1.60), encoded by SELSP_RS08395.
- NADP + Glycerate <=> NADPH + H+ + Tartronate semialdehyde in the cytosol. (R)-Glycerate:NADP+ oxidoreductase (EC 1.1.1.60), encoded by SELSP_RS08395.
- Tartrate => H2O + Oxaloacetate in the cytosol. (R,R)-tartrate hydro-lyase (oxaloacetate-forming) (EC 4.2.1.32), encoded by SELSP_RS08245 or SELSP_RS08250.
- NAD + Formate => NADH + CO2 in the cytosol. Formate:NAD+ oxidoreductase (EC 1.17.1.9, 1.2.1.2), encoded by SELSP_RS02980.
- H2O + 2-Phosphoglycolate => Phosphate + Glycolate in the cytosol. 2-Phosphoglycolate phosphohydrolase (EC 3.1.3.18), encoded by SELSP_RS06180.
- O2 + Glycolate => H2O2 + Glyoxalate in the cytosol. Glycolate:oxygen 2-oxidoreductase (EC 1.1.3.15), encoded by SELSP_RS11425.
- H2O + NAD + Glycolaldehyde => NADH + 2 H+ + Glycolate in the cytosol. glycolaldehyde:NAD+ oxidoreductase (EC 1.2.1.21), no gene assigned.